KBase model GCF_001305595.1: Pentose and glucuronate interconversions
Organism: Azospirillum thiophilum
11 reactions and 13 genes.
The model file names no subsystems; reactions are grouped by the subsystem or pathway that their identifiers have in BiGG, VMH, KEGG or MetaCyc, so a group may be only a fragment of its pathway.

- ATP + D-Ribulose <-> ADP + H+ + D-Ribulose5-phosphate in the cytosol. ATP:D-ribulose 5-phosphotransferase (EC 2.7.1.16, 2.7.1.47), encoded by AL072_RS27095. KEGG R01526.
- Xylose <-> D-Lyxulose in the cytosol. D-xylose aldose-ketose-isomerase (EC 5.3.1.5), encoded by AL072_RS26305. KEGG R01432.
- ATP + D-Lyxulose <-> ADP + H+ + D-Xylulose5-phosphate in the cytosol. ATP:D-xylulose 5-phosphotransferase (EC 2.7.1.17), encoded by AL072_RS26310. KEGG R01639.
- UTP + Glucose-1-phosphate <-> PPi + UDP-glucose in the cytosol. UTP:alpha-D-glucose-1-phosphate uridylyltransferase (EC 2.7.7.9), encoded by AL072_RS23670. KEGG R00289.
- D-Galacturonate <-> D-Tagaturonate in the cytosol. D-Galacturonate aldose-ketose-isomerase (EC 5.3.1.12), encoded by AL072_RS24835. KEGG R01983.
- NAD + D-Altronate <-> NADH + H+ + D-Tagaturonate in the cytosol. D-Altronate:NAD+ 3-oxidoreductase (EC 1.1.1.58), encoded by AL072_RS16650. KEGG R02555.
- H2O + NADP + 2,5-Dioxopentanoate -> NADPH + 2-Oxoglutarate + 2 H+ in the cytosol. 2,5-dioxopentanoate:NADP+ 5-oxidoreductase (EC 1.2.1.26, 1.2.1.3), encoded by AL072_RS30985 and AL072_RS22460. KEGG R00264.
- H2O + D-Xylonolactone -> H+ + D-Xylonate in the cytosol. D-Xylonolactone lactonohydrolase (EC 3.1.1.68), encoded by AL072_RS30975. KEGG R02427.
- NAD + D-Mannonate <-> NADH + H+ + D-Fructuronate in the cytosol. D-Mannonate:NAD+ 5-oxidoreductase (EC 1.1.1.57), encoded by AL072_RS18200 and AL072_RS28935. KEGG R02454.
- Glucuronate <-> D-Fructuronate in the cytosol. D-glucuronate aldose-ketose-isomerase (EC 5.3.1.12), encoded by AL072_RS24835. KEGG R01482.
- D-Mannonate -> H2O + 2-keto-3-deoxygluconate in the cytosol. D-mannonate hydro-lyase (EC 4.2.1.8), encoded by AL072_RS18205 and AL072_RS28910. KEGG R05606.

Genes: AL072_RS26310, AL072_RS27095, AL072_RS26305, AL072_RS23670, AL072_RS24835, AL072_RS16650, AL072_RS30985, AL072_RS22460, AL072_RS30975, AL072_RS18200, AL072_RS28935, AL072_RS18205, AL072_RS28910